One subsystem of ecModel_batch (SysBioChalmers/EnzymeConstrained_humanModels), a genome-scale metabolic model of Homo sapiens: 654 reactions and 5 genes (part 1 of 4).

- ATP + CoA + oleate → pmet_HMR_2959 in the endoplasmic reticulum. (arm), encoded by ACSL4 or ACSL3 or SLC27A2 or ACSL1 or ACSL5.
- 0.0095785 prot_O60488 [extracellular] + pmet_HMR_2959 [endoplasmic reticulum] → AMP [endoplasmic reticulum] + oleoyl-CoA [endoplasmic reticulum] + PPi [endoplasmic reticulum]. (No1), encoded by ACSL4.
- 0.0095785 prot_O95573 [extracellular] + pmet_HMR_2959 [endoplasmic reticulum] → AMP [endoplasmic reticulum] + oleoyl-CoA [endoplasmic reticulum] + PPi [endoplasmic reticulum]. (No2), encoded by ACSL3.
- 0.0095785 prot_O14975 [extracellular] + pmet_HMR_2959 [endoplasmic reticulum] → AMP [endoplasmic reticulum] + oleoyl-CoA [endoplasmic reticulum] + PPi [endoplasmic reticulum]. (No3), encoded by SLC27A2.
- 0.0095785 prot_P33121 [extracellular] + pmet_HMR_2959 [endoplasmic reticulum] → AMP [endoplasmic reticulum] + oleoyl-CoA [endoplasmic reticulum] + PPi [endoplasmic reticulum]. (No4), encoded by ACSL1.
- 0.0095785 prot_Q9ULC5 [extracellular] + pmet_HMR_2959 [endoplasmic reticulum] → AMP [endoplasmic reticulum] + oleoyl-CoA [endoplasmic reticulum] + PPi [endoplasmic reticulum]. (No5), encoded by ACSL5.
- AMP + lauroyl-CoA + PPi → pmet_HMR_2942 in the endoplasmic reticulum. (arm), encoded by ACSL4 or ACSL3 or SLC27A2 or ACSL1 or ACSL5.
- 0.00023148 prot_O60488 [extracellular] + pmet_HMR_2942 [endoplasmic reticulum] → ATP [endoplasmic reticulum] + CoA [endoplasmic reticulum] + lauric acid [endoplasmic reticulum]. (No1), encoded by ACSL4.
- ATP + CoA + lauric acid → pmet_HMR_2942_REV in the endoplasmic reticulum. (reversible) (arm), encoded by ACSL4 or ACSL3 or SLC27A2 or ACSL1 or ACSL5.
- 0.0095785 prot_O60488 [extracellular] + pmet_HMR_2942_REV [endoplasmic reticulum] → AMP [endoplasmic reticulum] + lauroyl-CoA [endoplasmic reticulum] + PPi [endoplasmic reticulum]. (reversible) (No1), encoded by ACSL4.
- 0.0095785 prot_O95573 [extracellular] + pmet_HMR_2942_REV [endoplasmic reticulum] → AMP [endoplasmic reticulum] + lauroyl-CoA [endoplasmic reticulum] + PPi [endoplasmic reticulum]. (reversible) (No2), encoded by ACSL3.
- 0.0095785 prot_O14975 [extracellular] + pmet_HMR_2942_REV [endoplasmic reticulum] → AMP [endoplasmic reticulum] + lauroyl-CoA [endoplasmic reticulum] + PPi [endoplasmic reticulum]. (reversible) (No3), encoded by SLC27A2.
- 0.0095785 prot_P33121 [extracellular] + pmet_HMR_2942_REV [endoplasmic reticulum] → AMP [endoplasmic reticulum] + lauroyl-CoA [endoplasmic reticulum] + PPi [endoplasmic reticulum]. (reversible) (No4), encoded by ACSL1.
- 0.0095785 prot_Q9ULC5 [extracellular] + pmet_HMR_2942_REV [endoplasmic reticulum] → AMP [endoplasmic reticulum] + lauroyl-CoA [endoplasmic reticulum] + PPi [endoplasmic reticulum]. (reversible) (No5), encoded by ACSL5.
- 0.00023148 prot_O95573 [extracellular] + pmet_HMR_2942 [endoplasmic reticulum] → ATP [endoplasmic reticulum] + CoA [endoplasmic reticulum] + lauric acid [endoplasmic reticulum]. (No2), encoded by ACSL3.
- 0.00023148 prot_O14975 [extracellular] + pmet_HMR_2942 [endoplasmic reticulum] → ATP [endoplasmic reticulum] + CoA [endoplasmic reticulum] + lauric acid [endoplasmic reticulum]. (No3), encoded by SLC27A2.
- 0.00023148 prot_P33121 [extracellular] + pmet_HMR_2942 [endoplasmic reticulum] → ATP [endoplasmic reticulum] + CoA [endoplasmic reticulum] + lauric acid [endoplasmic reticulum]. (No4), encoded by ACSL1.
- 0.00023148 prot_Q9ULC5 [extracellular] + pmet_HMR_2942 [endoplasmic reticulum] → ATP [endoplasmic reticulum] + CoA [endoplasmic reticulum] + lauric acid [endoplasmic reticulum]. (No5), encoded by ACSL5.
- AMP + PPi + tridecanoyl-CoA → pmet_HMR_2943 in the endoplasmic reticulum. (arm), encoded by ACSL4 or ACSL3 or SLC27A2 or ACSL1 or ACSL5.
- 0.00023148 prot_O60488 [extracellular] + pmet_HMR_2943 [endoplasmic reticulum] → ATP [endoplasmic reticulum] + CoA [endoplasmic reticulum] + tridecylic acid [endoplasmic reticulum]. (No1), encoded by ACSL4.
- ATP + CoA + tridecylic acid → pmet_HMR_2943_REV in the endoplasmic reticulum. (reversible) (arm), encoded by ACSL4 or ACSL3 or SLC27A2 or ACSL1 or ACSL5.
- 0.0095785 prot_O60488 [extracellular] + pmet_HMR_2943_REV [endoplasmic reticulum] → AMP [endoplasmic reticulum] + PPi [endoplasmic reticulum] + tridecanoyl-CoA [endoplasmic reticulum]. (reversible) (No1), encoded by ACSL4.
- 0.0095785 prot_O95573 [extracellular] + pmet_HMR_2943_REV [endoplasmic reticulum] → AMP [endoplasmic reticulum] + PPi [endoplasmic reticulum] + tridecanoyl-CoA [endoplasmic reticulum]. (reversible) (No2), encoded by ACSL3.
- 0.0095785 prot_O14975 [extracellular] + pmet_HMR_2943_REV [endoplasmic reticulum] → AMP [endoplasmic reticulum] + PPi [endoplasmic reticulum] + tridecanoyl-CoA [endoplasmic reticulum]. (reversible) (No3), encoded by SLC27A2.
- 0.0095785 prot_P33121 [extracellular] + pmet_HMR_2943_REV [endoplasmic reticulum] → AMP [endoplasmic reticulum] + PPi [endoplasmic reticulum] + tridecanoyl-CoA [endoplasmic reticulum]. (reversible) (No4), encoded by ACSL1.
- 0.0095785 prot_Q9ULC5 [extracellular] + pmet_HMR_2943_REV [endoplasmic reticulum] → AMP [endoplasmic reticulum] + PPi [endoplasmic reticulum] + tridecanoyl-CoA [endoplasmic reticulum]. (reversible) (No5), encoded by ACSL5.
- 0.00023148 prot_O95573 [extracellular] + pmet_HMR_2943 [endoplasmic reticulum] → ATP [endoplasmic reticulum] + CoA [endoplasmic reticulum] + tridecylic acid [endoplasmic reticulum]. (No2), encoded by ACSL3.
- 0.00023148 prot_O14975 [extracellular] + pmet_HMR_2943 [endoplasmic reticulum] → ATP [endoplasmic reticulum] + CoA [endoplasmic reticulum] + tridecylic acid [endoplasmic reticulum]. (No3), encoded by SLC27A2.
- 0.00023148 prot_P33121 [extracellular] + pmet_HMR_2943 [endoplasmic reticulum] → ATP [endoplasmic reticulum] + CoA [endoplasmic reticulum] + tridecylic acid [endoplasmic reticulum]. (No4), encoded by ACSL1.
- 0.00023148 prot_Q9ULC5 [extracellular] + pmet_HMR_2943 [endoplasmic reticulum] → ATP [endoplasmic reticulum] + CoA [endoplasmic reticulum] + tridecylic acid [endoplasmic reticulum]. (No5), encoded by ACSL5.
- AMP + myristoyl-CoA + PPi → pmet_HMR_2944 in the endoplasmic reticulum. (arm), encoded by ACSL4 or ACSL3 or SLC27A2 or ACSL1 or ACSL5.
- 0.00023148 prot_O60488 [extracellular] + pmet_HMR_2944 [endoplasmic reticulum] → ATP [endoplasmic reticulum] + CoA [endoplasmic reticulum] + myristic acid [endoplasmic reticulum]. (No1), encoded by ACSL4.
- ATP + CoA + myristic acid → pmet_HMR_2944_REV in the endoplasmic reticulum. (reversible) (arm), encoded by ACSL4 or ACSL3 or SLC27A2 or ACSL1 or ACSL5.
- 0.0095785 prot_O60488 [extracellular] + pmet_HMR_2944_REV [endoplasmic reticulum] → AMP [endoplasmic reticulum] + myristoyl-CoA [endoplasmic reticulum] + PPi [endoplasmic reticulum]. (reversible) (No1), encoded by ACSL4.
- 0.0095785 prot_O95573 [extracellular] + pmet_HMR_2944_REV [endoplasmic reticulum] → AMP [endoplasmic reticulum] + myristoyl-CoA [endoplasmic reticulum] + PPi [endoplasmic reticulum]. (reversible) (No2), encoded by ACSL3.
- 0.0095785 prot_O14975 [extracellular] + pmet_HMR_2944_REV [endoplasmic reticulum] → AMP [endoplasmic reticulum] + myristoyl-CoA [endoplasmic reticulum] + PPi [endoplasmic reticulum]. (reversible) (No3), encoded by SLC27A2.
- 0.0095785 prot_P33121 [extracellular] + pmet_HMR_2944_REV [endoplasmic reticulum] → AMP [endoplasmic reticulum] + myristoyl-CoA [endoplasmic reticulum] + PPi [endoplasmic reticulum]. (reversible) (No4), encoded by ACSL1.
- 0.0095785 prot_Q9ULC5 [extracellular] + pmet_HMR_2944_REV [endoplasmic reticulum] → AMP [endoplasmic reticulum] + myristoyl-CoA [endoplasmic reticulum] + PPi [endoplasmic reticulum]. (reversible) (No5), encoded by ACSL5.
- 0.00023148 prot_O95573 [extracellular] + pmet_HMR_2944 [endoplasmic reticulum] → ATP [endoplasmic reticulum] + CoA [endoplasmic reticulum] + myristic acid [endoplasmic reticulum]. (No2), encoded by ACSL3.
- 0.00023148 prot_O14975 [extracellular] + pmet_HMR_2944 [endoplasmic reticulum] → ATP [endoplasmic reticulum] + CoA [endoplasmic reticulum] + myristic acid [endoplasmic reticulum]. (No3), encoded by SLC27A2.
- 0.00023148 prot_P33121 [extracellular] + pmet_HMR_2944 [endoplasmic reticulum] → ATP [endoplasmic reticulum] + CoA [endoplasmic reticulum] + myristic acid [endoplasmic reticulum]. (No4), encoded by ACSL1.
- 0.00023148 prot_Q9ULC5 [extracellular] + pmet_HMR_2944 [endoplasmic reticulum] → ATP [endoplasmic reticulum] + CoA [endoplasmic reticulum] + myristic acid [endoplasmic reticulum]. (No5), encoded by ACSL5.
- 5-tetradecenoyl-CoA + AMP + PPi → pmet_HMR_2945 in the endoplasmic reticulum. (arm), encoded by ACSL4 or ACSL3 or SLC27A2 or ACSL1 or ACSL5.
- 0.00023148 prot_O60488 [extracellular] + pmet_HMR_2945 [endoplasmic reticulum] → ATP [endoplasmic reticulum] + CoA [endoplasmic reticulum] + physeteric acid [endoplasmic reticulum]. (No1), encoded by ACSL4.
- ATP + CoA + physeteric acid → pmet_HMR_2945_REV in the endoplasmic reticulum. (reversible) (arm), encoded by ACSL4 or ACSL3 or SLC27A2 or ACSL1 or ACSL5.
- 0.0095785 prot_O60488 [extracellular] + pmet_HMR_2945_REV [endoplasmic reticulum] → 5-tetradecenoyl-CoA [endoplasmic reticulum] + AMP [endoplasmic reticulum] + PPi [endoplasmic reticulum]. (reversible) (No1), encoded by ACSL4.
- 0.0095785 prot_O95573 [extracellular] + pmet_HMR_2945_REV [endoplasmic reticulum] → 5-tetradecenoyl-CoA [endoplasmic reticulum] + AMP [endoplasmic reticulum] + PPi [endoplasmic reticulum]. (reversible) (No2), encoded by ACSL3.
- 0.0095785 prot_O14975 [extracellular] + pmet_HMR_2945_REV [endoplasmic reticulum] → 5-tetradecenoyl-CoA [endoplasmic reticulum] + AMP [endoplasmic reticulum] + PPi [endoplasmic reticulum]. (reversible) (No3), encoded by SLC27A2.
- 0.0095785 prot_P33121 [extracellular] + pmet_HMR_2945_REV [endoplasmic reticulum] → 5-tetradecenoyl-CoA [endoplasmic reticulum] + AMP [endoplasmic reticulum] + PPi [endoplasmic reticulum]. (reversible) (No4), encoded by ACSL1.
- 0.0095785 prot_Q9ULC5 [extracellular] + pmet_HMR_2945_REV [endoplasmic reticulum] → 5-tetradecenoyl-CoA [endoplasmic reticulum] + AMP [endoplasmic reticulum] + PPi [endoplasmic reticulum]. (reversible) (No5), encoded by ACSL5.
- 0.00023148 prot_O95573 [extracellular] + pmet_HMR_2945 [endoplasmic reticulum] → ATP [endoplasmic reticulum] + CoA [endoplasmic reticulum] + physeteric acid [endoplasmic reticulum]. (No2), encoded by ACSL3.
- 0.00023148 prot_O14975 [extracellular] + pmet_HMR_2945 [endoplasmic reticulum] → ATP [endoplasmic reticulum] + CoA [endoplasmic reticulum] + physeteric acid [endoplasmic reticulum]. (No3), encoded by SLC27A2.
- 0.00023148 prot_P33121 [extracellular] + pmet_HMR_2945 [endoplasmic reticulum] → ATP [endoplasmic reticulum] + CoA [endoplasmic reticulum] + physeteric acid [endoplasmic reticulum]. (No4), encoded by ACSL1.
- 0.00023148 prot_Q9ULC5 [extracellular] + pmet_HMR_2945 [endoplasmic reticulum] → ATP [endoplasmic reticulum] + CoA [endoplasmic reticulum] + physeteric acid [endoplasmic reticulum]. (No5), encoded by ACSL5.
- (9E)-tetradecenoic acid + ATP + CoA → pmet_HMR_2946 in the endoplasmic reticulum. (arm), encoded by ACSL4 or ACSL3 or SLC27A2 or ACSL1 or ACSL5.
- 0.0095785 prot_O60488 [extracellular] + pmet_HMR_2946 [endoplasmic reticulum] → (9E)-tetradecenoyl-CoA [endoplasmic reticulum] + AMP [endoplasmic reticulum] + PPi [endoplasmic reticulum]. (No1), encoded by ACSL4.
- (9E)-tetradecenoyl-CoA + AMP + PPi → pmet_HMR_2946_REV in the endoplasmic reticulum. (reversible) (arm), encoded by ACSL4 or ACSL3 or SLC27A2 or ACSL1 or ACSL5.
- 0.00023148 prot_O60488 [extracellular] + pmet_HMR_2946_REV [endoplasmic reticulum] → (9E)-tetradecenoic acid [endoplasmic reticulum] + ATP [endoplasmic reticulum] + CoA [endoplasmic reticulum]. (reversible) (No1), encoded by ACSL4.
- 0.00023148 prot_O95573 [extracellular] + pmet_HMR_2946_REV [endoplasmic reticulum] → (9E)-tetradecenoic acid [endoplasmic reticulum] + ATP [endoplasmic reticulum] + CoA [endoplasmic reticulum]. (reversible) (No2), encoded by ACSL3.
- 0.00023148 prot_O14975 [extracellular] + pmet_HMR_2946_REV [endoplasmic reticulum] → (9E)-tetradecenoic acid [endoplasmic reticulum] + ATP [endoplasmic reticulum] + CoA [endoplasmic reticulum]. (reversible) (No3), encoded by SLC27A2.
- 0.00023148 prot_P33121 [extracellular] + pmet_HMR_2946_REV [endoplasmic reticulum] → (9E)-tetradecenoic acid [endoplasmic reticulum] + ATP [endoplasmic reticulum] + CoA [endoplasmic reticulum]. (reversible) (No4), encoded by ACSL1.
- 0.00023148 prot_Q9ULC5 [extracellular] + pmet_HMR_2946_REV [endoplasmic reticulum] → (9E)-tetradecenoic acid [endoplasmic reticulum] + ATP [endoplasmic reticulum] + CoA [endoplasmic reticulum]. (reversible) (No5), encoded by ACSL5.
- 0.0095785 prot_O95573 [extracellular] + pmet_HMR_2946 [endoplasmic reticulum] → (9E)-tetradecenoyl-CoA [endoplasmic reticulum] + AMP [endoplasmic reticulum] + PPi [endoplasmic reticulum]. (No2), encoded by ACSL3.
- 0.0095785 prot_O14975 [extracellular] + pmet_HMR_2946 [endoplasmic reticulum] → (9E)-tetradecenoyl-CoA [endoplasmic reticulum] + AMP [endoplasmic reticulum] + PPi [endoplasmic reticulum]. (No3), encoded by SLC27A2.
- 0.0095785 prot_P33121 [extracellular] + pmet_HMR_2946 [endoplasmic reticulum] → (9E)-tetradecenoyl-CoA [endoplasmic reticulum] + AMP [endoplasmic reticulum] + PPi [endoplasmic reticulum]. (No4), encoded by ACSL1.
- 0.0095785 prot_Q9ULC5 [extracellular] + pmet_HMR_2946 [endoplasmic reticulum] → (9E)-tetradecenoyl-CoA [endoplasmic reticulum] + AMP [endoplasmic reticulum] + PPi [endoplasmic reticulum]. (No5), encoded by ACSL5.
- (7Z)-tetradecenoic acid + ATP + CoA → pmet_HMR_2947 in the endoplasmic reticulum. (arm), encoded by ACSL4 or ACSL3 or SLC27A2 or ACSL1 or ACSL5.
- 0.0095785 prot_O60488 [extracellular] + pmet_HMR_2947 [endoplasmic reticulum] → (7Z)-tetradecenoyl-CoA [endoplasmic reticulum] + AMP [endoplasmic reticulum] + PPi [endoplasmic reticulum]. (No1), encoded by ACSL4.
- (7Z)-tetradecenoyl-CoA + AMP + PPi → pmet_HMR_2947_REV in the endoplasmic reticulum. (reversible) (arm), encoded by ACSL4 or ACSL3 or SLC27A2 or ACSL1 or ACSL5.
- 0.00023148 prot_O60488 [extracellular] + pmet_HMR_2947_REV [endoplasmic reticulum] → (7Z)-tetradecenoic acid [endoplasmic reticulum] + ATP [endoplasmic reticulum] + CoA [endoplasmic reticulum]. (reversible) (No1), encoded by ACSL4.
- 0.00023148 prot_O95573 [extracellular] + pmet_HMR_2947_REV [endoplasmic reticulum] → (7Z)-tetradecenoic acid [endoplasmic reticulum] + ATP [endoplasmic reticulum] + CoA [endoplasmic reticulum]. (reversible) (No2), encoded by ACSL3.
- 0.00023148 prot_O14975 [extracellular] + pmet_HMR_2947_REV [endoplasmic reticulum] → (7Z)-tetradecenoic acid [endoplasmic reticulum] + ATP [endoplasmic reticulum] + CoA [endoplasmic reticulum]. (reversible) (No3), encoded by SLC27A2.
- 0.00023148 prot_P33121 [extracellular] + pmet_HMR_2947_REV [endoplasmic reticulum] → (7Z)-tetradecenoic acid [endoplasmic reticulum] + ATP [endoplasmic reticulum] + CoA [endoplasmic reticulum]. (reversible) (No4), encoded by ACSL1.
- 0.00023148 prot_Q9ULC5 [extracellular] + pmet_HMR_2947_REV [endoplasmic reticulum] → (7Z)-tetradecenoic acid [endoplasmic reticulum] + ATP [endoplasmic reticulum] + CoA [endoplasmic reticulum]. (reversible) (No5), encoded by ACSL5.
- 0.0095785 prot_O95573 [extracellular] + pmet_HMR_2947 [endoplasmic reticulum] → (7Z)-tetradecenoyl-CoA [endoplasmic reticulum] + AMP [endoplasmic reticulum] + PPi [endoplasmic reticulum]. (No2), encoded by ACSL3.
- 0.0095785 prot_O14975 [extracellular] + pmet_HMR_2947 [endoplasmic reticulum] → (7Z)-tetradecenoyl-CoA [endoplasmic reticulum] + AMP [endoplasmic reticulum] + PPi [endoplasmic reticulum]. (No3), encoded by SLC27A2.
- 0.0095785 prot_P33121 [extracellular] + pmet_HMR_2947 [endoplasmic reticulum] → (7Z)-tetradecenoyl-CoA [endoplasmic reticulum] + AMP [endoplasmic reticulum] + PPi [endoplasmic reticulum]. (No4), encoded by ACSL1.
- 0.0095785 prot_Q9ULC5 [extracellular] + pmet_HMR_2947 [endoplasmic reticulum] → (7Z)-tetradecenoyl-CoA [endoplasmic reticulum] + AMP [endoplasmic reticulum] + PPi [endoplasmic reticulum]. (No5), encoded by ACSL5.
- AMP + pentadecanoyl-CoA + PPi → pmet_HMR_2948 in the endoplasmic reticulum. (arm), encoded by ACSL4 or ACSL3 or SLC27A2 or ACSL1 or ACSL5.
- 0.00023148 prot_O60488 [extracellular] + pmet_HMR_2948 [endoplasmic reticulum] → ATP [endoplasmic reticulum] + CoA [endoplasmic reticulum] + pentadecylic acid [endoplasmic reticulum]. (No1), encoded by ACSL4.
- ATP + CoA + pentadecylic acid → pmet_HMR_2948_REV in the endoplasmic reticulum. (reversible) (arm), encoded by ACSL4 or ACSL3 or SLC27A2 or ACSL1 or ACSL5.
- 0.0095785 prot_O60488 [extracellular] + pmet_HMR_2948_REV [endoplasmic reticulum] → AMP [endoplasmic reticulum] + pentadecanoyl-CoA [endoplasmic reticulum] + PPi [endoplasmic reticulum]. (reversible) (No1), encoded by ACSL4.
- 0.0095785 prot_O95573 [extracellular] + pmet_HMR_2948_REV [endoplasmic reticulum] → AMP [endoplasmic reticulum] + pentadecanoyl-CoA [endoplasmic reticulum] + PPi [endoplasmic reticulum]. (reversible) (No2), encoded by ACSL3.
- 0.0095785 prot_O14975 [extracellular] + pmet_HMR_2948_REV [endoplasmic reticulum] → AMP [endoplasmic reticulum] + pentadecanoyl-CoA [endoplasmic reticulum] + PPi [endoplasmic reticulum]. (reversible) (No3), encoded by SLC27A2.
- 0.0095785 prot_P33121 [extracellular] + pmet_HMR_2948_REV [endoplasmic reticulum] → AMP [endoplasmic reticulum] + pentadecanoyl-CoA [endoplasmic reticulum] + PPi [endoplasmic reticulum]. (reversible) (No4), encoded by ACSL1.
- 0.0095785 prot_Q9ULC5 [extracellular] + pmet_HMR_2948_REV [endoplasmic reticulum] → AMP [endoplasmic reticulum] + pentadecanoyl-CoA [endoplasmic reticulum] + PPi [endoplasmic reticulum]. (reversible) (No5), encoded by ACSL5.
- 0.00023148 prot_O95573 [extracellular] + pmet_HMR_2948 [endoplasmic reticulum] → ATP [endoplasmic reticulum] + CoA [endoplasmic reticulum] + pentadecylic acid [endoplasmic reticulum]. (No2), encoded by ACSL3.
- 0.00023148 prot_O14975 [extracellular] + pmet_HMR_2948 [endoplasmic reticulum] → ATP [endoplasmic reticulum] + CoA [endoplasmic reticulum] + pentadecylic acid [endoplasmic reticulum]. (No3), encoded by SLC27A2.
- 0.00023148 prot_P33121 [extracellular] + pmet_HMR_2948 [endoplasmic reticulum] → ATP [endoplasmic reticulum] + CoA [endoplasmic reticulum] + pentadecylic acid [endoplasmic reticulum]. (No4), encoded by ACSL1.
- 0.00023148 prot_Q9ULC5 [extracellular] + pmet_HMR_2948 [endoplasmic reticulum] → ATP [endoplasmic reticulum] + CoA [endoplasmic reticulum] + pentadecylic acid [endoplasmic reticulum]. (No5), encoded by ACSL5.
- AMP + palmitoyl-CoA + PPi → pmet_HMR_2949 in the endoplasmic reticulum. (arm), encoded by ACSL4 or ACSL3 or SLC27A2 or ACSL1 or ACSL5.
- 0.00023148 prot_O60488 [extracellular] + pmet_HMR_2949 [endoplasmic reticulum] → ATP [endoplasmic reticulum] + CoA [endoplasmic reticulum] + palmitate [endoplasmic reticulum]. (No1), encoded by ACSL4.
- ATP + CoA + palmitate → pmet_HMR_2949_REV in the endoplasmic reticulum. (reversible) (arm), encoded by ACSL4 or ACSL3 or SLC27A2 or ACSL1 or ACSL5.
- 0.0095785 prot_O60488 [extracellular] + pmet_HMR_2949_REV [endoplasmic reticulum] → AMP [endoplasmic reticulum] + palmitoyl-CoA [endoplasmic reticulum] + PPi [endoplasmic reticulum]. (reversible) (No1), encoded by ACSL4.
- 0.0095785 prot_O95573 [extracellular] + pmet_HMR_2949_REV [endoplasmic reticulum] → AMP [endoplasmic reticulum] + palmitoyl-CoA [endoplasmic reticulum] + PPi [endoplasmic reticulum]. (reversible) (No2), encoded by ACSL3.
- 0.0095785 prot_O14975 [extracellular] + pmet_HMR_2949_REV [endoplasmic reticulum] → AMP [endoplasmic reticulum] + palmitoyl-CoA [endoplasmic reticulum] + PPi [endoplasmic reticulum]. (reversible) (No3), encoded by SLC27A2.
- 0.0095785 prot_P33121 [extracellular] + pmet_HMR_2949_REV [endoplasmic reticulum] → AMP [endoplasmic reticulum] + palmitoyl-CoA [endoplasmic reticulum] + PPi [endoplasmic reticulum]. (reversible) (No4), encoded by ACSL1.
- 0.0095785 prot_Q9ULC5 [extracellular] + pmet_HMR_2949_REV [endoplasmic reticulum] → AMP [endoplasmic reticulum] + palmitoyl-CoA [endoplasmic reticulum] + PPi [endoplasmic reticulum]. (reversible) (No5), encoded by ACSL5.
- 0.00023148 prot_O95573 [extracellular] + pmet_HMR_2949 [endoplasmic reticulum] → ATP [endoplasmic reticulum] + CoA [endoplasmic reticulum] + palmitate [endoplasmic reticulum]. (No2), encoded by ACSL3.
- 0.00023148 prot_O14975 [extracellular] + pmet_HMR_2949 [endoplasmic reticulum] → ATP [endoplasmic reticulum] + CoA [endoplasmic reticulum] + palmitate [endoplasmic reticulum]. (No3), encoded by SLC27A2.
- 0.00023148 prot_P33121 [extracellular] + pmet_HMR_2949 [endoplasmic reticulum] → ATP [endoplasmic reticulum] + CoA [endoplasmic reticulum] + palmitate [endoplasmic reticulum]. (No4), encoded by ACSL1.
- 0.00023148 prot_Q9ULC5 [extracellular] + pmet_HMR_2949 [endoplasmic reticulum] → ATP [endoplasmic reticulum] + CoA [endoplasmic reticulum] + palmitate [endoplasmic reticulum]. (No5), encoded by ACSL5.
- 7-hexadecenoyl-CoA + AMP + PPi → pmet_HMR_2951 in the endoplasmic reticulum. (arm), encoded by ACSL4 or ACSL3 or SLC27A2 or ACSL1 or ACSL5.
- 0.00023148 prot_O60488 [extracellular] + pmet_HMR_2951 [endoplasmic reticulum] → 7-palmitoleic acid [endoplasmic reticulum] + ATP [endoplasmic reticulum] + CoA [endoplasmic reticulum]. (No1), encoded by ACSL4.
- 7-palmitoleic acid + ATP + CoA → pmet_HMR_2951_REV in the endoplasmic reticulum. (reversible) (arm), encoded by ACSL4 or ACSL3 or SLC27A2 or ACSL1 or ACSL5.
- 0.0095785 prot_O60488 [extracellular] + pmet_HMR_2951_REV [endoplasmic reticulum] → 7-hexadecenoyl-CoA [endoplasmic reticulum] + AMP [endoplasmic reticulum] + PPi [endoplasmic reticulum]. (reversible) (No1), encoded by ACSL4.
- 0.0095785 prot_O95573 [extracellular] + pmet_HMR_2951_REV [endoplasmic reticulum] → 7-hexadecenoyl-CoA [endoplasmic reticulum] + AMP [endoplasmic reticulum] + PPi [endoplasmic reticulum]. (reversible) (No2), encoded by ACSL3.
- 0.0095785 prot_O14975 [extracellular] + pmet_HMR_2951_REV [endoplasmic reticulum] → 7-hexadecenoyl-CoA [endoplasmic reticulum] + AMP [endoplasmic reticulum] + PPi [endoplasmic reticulum]. (reversible) (No3), encoded by SLC27A2.
- 0.0095785 prot_P33121 [extracellular] + pmet_HMR_2951_REV [endoplasmic reticulum] → 7-hexadecenoyl-CoA [endoplasmic reticulum] + AMP [endoplasmic reticulum] + PPi [endoplasmic reticulum]. (reversible) (No4), encoded by ACSL1.
- 0.0095785 prot_Q9ULC5 [extracellular] + pmet_HMR_2951_REV [endoplasmic reticulum] → 7-hexadecenoyl-CoA [endoplasmic reticulum] + AMP [endoplasmic reticulum] + PPi [endoplasmic reticulum]. (reversible) (No5), encoded by ACSL5.
- 0.00023148 prot_O95573 [extracellular] + pmet_HMR_2951 [endoplasmic reticulum] → 7-palmitoleic acid [endoplasmic reticulum] + ATP [endoplasmic reticulum] + CoA [endoplasmic reticulum]. (No2), encoded by ACSL3.
- 0.00023148 prot_O14975 [extracellular] + pmet_HMR_2951 [endoplasmic reticulum] → 7-palmitoleic acid [endoplasmic reticulum] + ATP [endoplasmic reticulum] + CoA [endoplasmic reticulum]. (No3), encoded by SLC27A2.
- 0.00023148 prot_P33121 [extracellular] + pmet_HMR_2951 [endoplasmic reticulum] → 7-palmitoleic acid [endoplasmic reticulum] + ATP [endoplasmic reticulum] + CoA [endoplasmic reticulum]. (No4), encoded by ACSL1.
- 0.00023148 prot_Q9ULC5 [extracellular] + pmet_HMR_2951 [endoplasmic reticulum] → 7-palmitoleic acid [endoplasmic reticulum] + ATP [endoplasmic reticulum] + CoA [endoplasmic reticulum]. (No5), encoded by ACSL5.
- AMP + palmitoleoyl-CoA + PPi → pmet_HMR_2952 in the endoplasmic reticulum. (arm), encoded by ACSL4 or ACSL3 or SLC27A2 or ACSL1 or ACSL5.
- 0.00023148 prot_O60488 [extracellular] + pmet_HMR_2952 [endoplasmic reticulum] → ATP [endoplasmic reticulum] + CoA [endoplasmic reticulum] + palmitolate [endoplasmic reticulum]. (No1), encoded by ACSL4.
- ATP + CoA + palmitolate → pmet_HMR_2952_REV in the endoplasmic reticulum. (reversible) (arm), encoded by ACSL4 or ACSL3 or SLC27A2 or ACSL1 or ACSL5.
- 0.0095785 prot_O60488 [extracellular] + pmet_HMR_2952_REV [endoplasmic reticulum] → AMP [endoplasmic reticulum] + palmitoleoyl-CoA [endoplasmic reticulum] + PPi [endoplasmic reticulum]. (reversible) (No1), encoded by ACSL4.
- 0.0095785 prot_O95573 [extracellular] + pmet_HMR_2952_REV [endoplasmic reticulum] → AMP [endoplasmic reticulum] + palmitoleoyl-CoA [endoplasmic reticulum] + PPi [endoplasmic reticulum]. (reversible) (No2), encoded by ACSL3.
- 0.0095785 prot_O14975 [extracellular] + pmet_HMR_2952_REV [endoplasmic reticulum] → AMP [endoplasmic reticulum] + palmitoleoyl-CoA [endoplasmic reticulum] + PPi [endoplasmic reticulum]. (reversible) (No3), encoded by SLC27A2.
- 0.0095785 prot_P33121 [extracellular] + pmet_HMR_2952_REV [endoplasmic reticulum] → AMP [endoplasmic reticulum] + palmitoleoyl-CoA [endoplasmic reticulum] + PPi [endoplasmic reticulum]. (reversible) (No4), encoded by ACSL1.
- 0.0095785 prot_Q9ULC5 [extracellular] + pmet_HMR_2952_REV [endoplasmic reticulum] → AMP [endoplasmic reticulum] + palmitoleoyl-CoA [endoplasmic reticulum] + PPi [endoplasmic reticulum]. (reversible) (No5), encoded by ACSL5.
- 0.00023148 prot_O95573 [extracellular] + pmet_HMR_2952 [endoplasmic reticulum] → ATP [endoplasmic reticulum] + CoA [endoplasmic reticulum] + palmitolate [endoplasmic reticulum]. (No2), encoded by ACSL3.
- 0.00023148 prot_O14975 [extracellular] + pmet_HMR_2952 [endoplasmic reticulum] → ATP [endoplasmic reticulum] + CoA [endoplasmic reticulum] + palmitolate [endoplasmic reticulum]. (No3), encoded by SLC27A2.
- 0.00023148 prot_P33121 [extracellular] + pmet_HMR_2952 [endoplasmic reticulum] → ATP [endoplasmic reticulum] + CoA [endoplasmic reticulum] + palmitolate [endoplasmic reticulum]. (No4), encoded by ACSL1.
- 0.00023148 prot_Q9ULC5 [extracellular] + pmet_HMR_2952 [endoplasmic reticulum] → ATP [endoplasmic reticulum] + CoA [endoplasmic reticulum] + palmitolate [endoplasmic reticulum]. (No5), encoded by ACSL5.
- AMP + heptadecanoyl-CoA + PPi → pmet_HMR_2954 in the endoplasmic reticulum. (arm), encoded by ACSL4 or ACSL3 or SLC27A2 or ACSL1 or ACSL5.
- 0.00023148 prot_O60488 [extracellular] + pmet_HMR_2954 [endoplasmic reticulum] → ATP [endoplasmic reticulum] + CoA [endoplasmic reticulum] + margaric acid [endoplasmic reticulum]. (No1), encoded by ACSL4.
- ATP + CoA + margaric acid → pmet_HMR_2954_REV in the endoplasmic reticulum. (reversible) (arm), encoded by ACSL4 or ACSL3 or SLC27A2 or ACSL1 or ACSL5.
- 0.0095785 prot_O60488 [extracellular] + pmet_HMR_2954_REV [endoplasmic reticulum] → AMP [endoplasmic reticulum] + heptadecanoyl-CoA [endoplasmic reticulum] + PPi [endoplasmic reticulum]. (reversible) (No1), encoded by ACSL4.
- 0.0095785 prot_O95573 [extracellular] + pmet_HMR_2954_REV [endoplasmic reticulum] → AMP [endoplasmic reticulum] + heptadecanoyl-CoA [endoplasmic reticulum] + PPi [endoplasmic reticulum]. (reversible) (No2), encoded by ACSL3.
- 0.0095785 prot_O14975 [extracellular] + pmet_HMR_2954_REV [endoplasmic reticulum] → AMP [endoplasmic reticulum] + heptadecanoyl-CoA [endoplasmic reticulum] + PPi [endoplasmic reticulum]. (reversible) (No3), encoded by SLC27A2.
- 0.0095785 prot_P33121 [extracellular] + pmet_HMR_2954_REV [endoplasmic reticulum] → AMP [endoplasmic reticulum] + heptadecanoyl-CoA [endoplasmic reticulum] + PPi [endoplasmic reticulum]. (reversible) (No4), encoded by ACSL1.
- 0.0095785 prot_Q9ULC5 [extracellular] + pmet_HMR_2954_REV [endoplasmic reticulum] → AMP [endoplasmic reticulum] + heptadecanoyl-CoA [endoplasmic reticulum] + PPi [endoplasmic reticulum]. (reversible) (No5), encoded by ACSL5.
- 0.00023148 prot_O95573 [extracellular] + pmet_HMR_2954 [endoplasmic reticulum] → ATP [endoplasmic reticulum] + CoA [endoplasmic reticulum] + margaric acid [endoplasmic reticulum]. (No2), encoded by ACSL3.
- 0.00023148 prot_O14975 [extracellular] + pmet_HMR_2954 [endoplasmic reticulum] → ATP [endoplasmic reticulum] + CoA [endoplasmic reticulum] + margaric acid [endoplasmic reticulum]. (No3), encoded by SLC27A2.
- 0.00023148 prot_P33121 [extracellular] + pmet_HMR_2954 [endoplasmic reticulum] → ATP [endoplasmic reticulum] + CoA [endoplasmic reticulum] + margaric acid [endoplasmic reticulum]. (No4), encoded by ACSL1.
- 0.00023148 prot_Q9ULC5 [extracellular] + pmet_HMR_2954 [endoplasmic reticulum] → ATP [endoplasmic reticulum] + CoA [endoplasmic reticulum] + margaric acid [endoplasmic reticulum]. (No5), encoded by ACSL5.
- (10Z)-heptadecenoic acid + ATP + CoA → pmet_HMR_2955 in the endoplasmic reticulum. (arm), encoded by ACSL4 or ACSL3 or SLC27A2 or ACSL1 or ACSL5.
- 0.0095785 prot_O60488 [extracellular] + pmet_HMR_2955 [endoplasmic reticulum] → (10Z)-heptadecenoyl-CoA [endoplasmic reticulum] + AMP [endoplasmic reticulum] + PPi [endoplasmic reticulum]. (No1), encoded by ACSL4.
- (10Z)-heptadecenoyl-CoA + AMP + PPi → pmet_HMR_2955_REV in the endoplasmic reticulum. (reversible) (arm), encoded by ACSL4 or ACSL3 or SLC27A2 or ACSL1 or ACSL5.
- 0.00023148 prot_O60488 [extracellular] + pmet_HMR_2955_REV [endoplasmic reticulum] → (10Z)-heptadecenoic acid [endoplasmic reticulum] + ATP [endoplasmic reticulum] + CoA [endoplasmic reticulum]. (reversible) (No1), encoded by ACSL4.
- 0.00023148 prot_O95573 [extracellular] + pmet_HMR_2955_REV [endoplasmic reticulum] → (10Z)-heptadecenoic acid [endoplasmic reticulum] + ATP [endoplasmic reticulum] + CoA [endoplasmic reticulum]. (reversible) (No2), encoded by ACSL3.
- 0.00023148 prot_O14975 [extracellular] + pmet_HMR_2955_REV [endoplasmic reticulum] → (10Z)-heptadecenoic acid [endoplasmic reticulum] + ATP [endoplasmic reticulum] + CoA [endoplasmic reticulum]. (reversible) (No3), encoded by SLC27A2.
- 0.00023148 prot_P33121 [extracellular] + pmet_HMR_2955_REV [endoplasmic reticulum] → (10Z)-heptadecenoic acid [endoplasmic reticulum] + ATP [endoplasmic reticulum] + CoA [endoplasmic reticulum]. (reversible) (No4), encoded by ACSL1.
- 0.00023148 prot_Q9ULC5 [extracellular] + pmet_HMR_2955_REV [endoplasmic reticulum] → (10Z)-heptadecenoic acid [endoplasmic reticulum] + ATP [endoplasmic reticulum] + CoA [endoplasmic reticulum]. (reversible) (No5), encoded by ACSL5.
- 0.0095785 prot_O95573 [extracellular] + pmet_HMR_2955 [endoplasmic reticulum] → (10Z)-heptadecenoyl-CoA [endoplasmic reticulum] + AMP [endoplasmic reticulum] + PPi [endoplasmic reticulum]. (No2), encoded by ACSL3.
- 0.0095785 prot_O14975 [extracellular] + pmet_HMR_2955 [endoplasmic reticulum] → (10Z)-heptadecenoyl-CoA [endoplasmic reticulum] + AMP [endoplasmic reticulum] + PPi [endoplasmic reticulum]. (No3), encoded by SLC27A2.
- 0.0095785 prot_P33121 [extracellular] + pmet_HMR_2955 [endoplasmic reticulum] → (10Z)-heptadecenoyl-CoA [endoplasmic reticulum] + AMP [endoplasmic reticulum] + PPi [endoplasmic reticulum]. (No4), encoded by ACSL1.
- 0.0095785 prot_Q9ULC5 [extracellular] + pmet_HMR_2955 [endoplasmic reticulum] → (10Z)-heptadecenoyl-CoA [endoplasmic reticulum] + AMP [endoplasmic reticulum] + PPi [endoplasmic reticulum]. (No5), encoded by ACSL5.
- 9-heptadecenoyl-CoA + AMP + PPi → pmet_HMR_2956 in the endoplasmic reticulum. (arm), encoded by ACSL4 or ACSL3 or SLC27A2 or ACSL1 or ACSL5.
- 0.00023148 prot_O60488 [extracellular] + pmet_HMR_2956 [endoplasmic reticulum] → 9-heptadecylenic acid [endoplasmic reticulum] + ATP [endoplasmic reticulum] + CoA [endoplasmic reticulum]. (No1), encoded by ACSL4.
- 9-heptadecylenic acid + ATP + CoA → pmet_HMR_2956_REV in the endoplasmic reticulum. (reversible) (arm), encoded by ACSL4 or ACSL3 or SLC27A2 or ACSL1 or ACSL5.
- 0.0095785 prot_O60488 [extracellular] + pmet_HMR_2956_REV [endoplasmic reticulum] → 9-heptadecenoyl-CoA [endoplasmic reticulum] + AMP [endoplasmic reticulum] + PPi [endoplasmic reticulum]. (reversible) (No1), encoded by ACSL4.
- 0.0095785 prot_O95573 [extracellular] + pmet_HMR_2956_REV [endoplasmic reticulum] → 9-heptadecenoyl-CoA [endoplasmic reticulum] + AMP [endoplasmic reticulum] + PPi [endoplasmic reticulum]. (reversible) (No2), encoded by ACSL3.
- 0.0095785 prot_O14975 [extracellular] + pmet_HMR_2956_REV [endoplasmic reticulum] → 9-heptadecenoyl-CoA [endoplasmic reticulum] + AMP [endoplasmic reticulum] + PPi [endoplasmic reticulum]. (reversible) (No3), encoded by SLC27A2.
- 0.0095785 prot_P33121 [extracellular] + pmet_HMR_2956_REV [endoplasmic reticulum] → 9-heptadecenoyl-CoA [endoplasmic reticulum] + AMP [endoplasmic reticulum] + PPi [endoplasmic reticulum]. (reversible) (No4), encoded by ACSL1.
- 0.0095785 prot_Q9ULC5 [extracellular] + pmet_HMR_2956_REV [endoplasmic reticulum] → 9-heptadecenoyl-CoA [endoplasmic reticulum] + AMP [endoplasmic reticulum] + PPi [endoplasmic reticulum]. (reversible) (No5), encoded by ACSL5.
- 0.00023148 prot_O95573 [extracellular] + pmet_HMR_2956 [endoplasmic reticulum] → 9-heptadecylenic acid [endoplasmic reticulum] + ATP [endoplasmic reticulum] + CoA [endoplasmic reticulum]. (No2), encoded by ACSL3.
- 0.00023148 prot_O14975 [extracellular] + pmet_HMR_2956 [endoplasmic reticulum] → 9-heptadecylenic acid [endoplasmic reticulum] + ATP [endoplasmic reticulum] + CoA [endoplasmic reticulum]. (No3), encoded by SLC27A2.
- 0.00023148 prot_P33121 [extracellular] + pmet_HMR_2956 [endoplasmic reticulum] → 9-heptadecylenic acid [endoplasmic reticulum] + ATP [endoplasmic reticulum] + CoA [endoplasmic reticulum]. (No4), encoded by ACSL1.
- 0.00023148 prot_Q9ULC5 [extracellular] + pmet_HMR_2956 [endoplasmic reticulum] → 9-heptadecylenic acid [endoplasmic reticulum] + ATP [endoplasmic reticulum] + CoA [endoplasmic reticulum]. (No5), encoded by ACSL5.
- AMP + PPi + stearoyl-CoA → pmet_HMR_2957 in the endoplasmic reticulum. (arm), encoded by ACSL4 or ACSL3 or SLC27A2 or ACSL1 or ACSL5.
- 0.00023148 prot_O60488 [extracellular] + pmet_HMR_2957 [endoplasmic reticulum] → ATP [endoplasmic reticulum] + CoA [endoplasmic reticulum] + stearate [endoplasmic reticulum]. (No1), encoded by ACSL4.
- ATP + CoA + stearate → pmet_HMR_2957_REV in the endoplasmic reticulum. (reversible) (arm), encoded by ACSL4 or ACSL3 or SLC27A2 or ACSL1 or ACSL5.
- 0.0095785 prot_O60488 [extracellular] + pmet_HMR_2957_REV [endoplasmic reticulum] → AMP [endoplasmic reticulum] + PPi [endoplasmic reticulum] + stearoyl-CoA [endoplasmic reticulum]. (reversible) (No1), encoded by ACSL4.
- 0.0095785 prot_O95573 [extracellular] + pmet_HMR_2957_REV [endoplasmic reticulum] → AMP [endoplasmic reticulum] + PPi [endoplasmic reticulum] + stearoyl-CoA [endoplasmic reticulum]. (reversible) (No2), encoded by ACSL3.
- 0.0095785 prot_O14975 [extracellular] + pmet_HMR_2957_REV [endoplasmic reticulum] → AMP [endoplasmic reticulum] + PPi [endoplasmic reticulum] + stearoyl-CoA [endoplasmic reticulum]. (reversible) (No3), encoded by SLC27A2.

Subsystem: Fatty acid activation (endoplasmic reticular)